Glycolysis / Gluconeogenesis in Gardnerella vaginalis
Subsystem of 2702.514 (emmamglass/ProbioticsAndWomensHealth), a genome-scale metabolic model of Gardnerella vaginalis. It holds 18 reactions and 31 genes.
The model file names no subsystems; reactions are grouped by the subsystem or pathway that their identifiers have in BiGG, VMH, KEGG or MetaCyc, so a group may be only a fragment of its pathway.
The model names genes by KEGG entries, such as serw:FY030_15480. These are probably homologs, not this organism's own genes.

1. 2-Phospho-D-glycerate 2,3-phosphomutase (rxn35234_c), EC 5.4.2.1, 5.4.2.11, 5.4.2.12
   3-Phosphoglycerate <-> 2-Phospho-D-glycerate  (cytosol)
   Genes: serw:FY030_15480 or bcho:BcFMB_06125 or bths:CNY62_11350 or ccz:CCALI_02366 or mib:UY43_C0001G0586 or gvg:HMPREF0421_20538

2. 14-3-2-protein (rxn37953_c), EC 4.2.1.11
   2-Phospho-D-glycerate <-> H2O + Phosphoenolpyruvate  (cytosol)
   Genes: gvg:HMPREF0421_20718

3. ATP:pyruvate 2-O-phosphotransferase (rxn35242_c), EC 2.7.1.40
   ADP + Phosphoenolpyruvate + H+ <-> ATP + Pyruvate  (cytosol)
   Genes: gvg:HMPREF0421_20976

4. pyruvate dehydrogenase E1 component alpha subunit (rxn31361_c), EC 1.2.4.1, 2.2.1.6, 4.1.1.1
   Pyruvate + TPP + H+ -> CO2 + 2-Hydroxyethyl-ThPP  (cytosol)
   Genes: gvg:HMPREF0421_20896

5. (S)-Lactate:NAD+ oxidoreductase (rxn34240_c), EC 1.1.1.27
   L-Lactate + NAD <-> NADH + Pyruvate + H+  (cytosol)
   Genes: gvh:HMPREF9231_0845 or gvg:HMPREF0421_20527

6. Alpha-D-Glucose-1-Phosphate Phosphohydrolase (rxn15095_c), EC 3.1.3.10
   H2O + Glucose-1-phosphate -> Phosphate + ALPHA-D-GLUCOSE  (cytosol)
   Genes: gvh:HMPREF9231_1023

7. ATP:alpha-D-glucose 6-phosphotransferase (rxn38359_c), EC 2.7.1.1, 2.7.1.2
   ATP + ALPHA-D-GLUCOSE <-> ADP + H+ + 6-O-phosphonato-alpha-D-glucopyranose  (cytosol)
   Genes: gvh:HMPREF9231_0053 or gvg:HMPREF0421_20897 or art:Arth_0580 or pmo:Pmob_0855 or tto:Thethe_01622 or cth:Cthe_0390

8. RXN-6182 (rxn38399_c), EC 5.3.1.9
   6-O-phosphonato-alpha-D-glucopyranose <-> 6-O-phosphonato-beta-D-fructofuranose  (cytosol)
   Genes: gvh:HMPREF9231_0314 or vei:Veis_4222

9. Phosphoglucomutase (rxn33867_c), EC 5.4.2.2, 5.4.2.5
   Glucose-1-phosphate <-> D-glucose-6-phosphate  (cytosol)
   Genes: stur:STURON_00823 or gvh:HMPREF9231_1168

10. Glucose-6-Phosphate Isomerase (rxn34220_c), EC 5.1.3.15, 5.3.1.9
   D-glucose-6-phosphate <-> beta-D-Glucose 6-phosphate  (cytosol)
   Genes: gvh:HMPREF9231_0314 or vei:Veis_4222

11. Glucose-6-Phosphate Isomerase (rxn33486_c), EC 5.3.1.9
   beta-D-Glucose 6-phosphate <-> D-fructose-6-phosphate  (cytosol)
   Genes: gvh:HMPREF9231_0314 or vei:Veis_4222

12. Glucokinase (rxn33404_c), EC 2.7.1.1, 2.7.1.2
   ATP + beta-D-Glucose <-> ADP + H+ + beta-D-Glucose 6-phosphate  (cytosol)
   Genes: gvh:HMPREF9231_0053 or gvg:HMPREF0421_20897 or art:Arth_0580 or pmo:Pmob_0855 or tto:Thethe_01622 or cth:Cthe_0390

13. ALCOHOL-DEHYDROG-RXN (rxn38034_c), EC 1.1.1.1, 1.1.1.71
   Ethanol + NAD <-> NADH + H+ + Acetaldehyde  (cytosol)
   Genes: gvg:HMPREF0421_21285 or gvg:HMPREF0421_20841

14. 3-PGK (rxn38257_c), EC 2.7.2.3
   ATP + 3-Phosphoglycerate <-> ADP + 1,3-Bisphospho-D-glycerate  (cytosol)
   Genes: gvg:HMPREF0421_20767 or dsd:GD606_04755

15. 3-phosphoglyceraldehyde dehydrogenase (rxn38113_c), EC 1.2.1.12, 1.2.1.59
   NAD + Phosphate + Glyceraldehyde3-phosphate <-> 1,3-Bisphospho-D-glycerate + NADH + H+  (cytosol)
   Genes: gvg:HMPREF0421_21168

16. 1,6-Diphosphofructose aldolase (rxn38097_c), EC 4.1.2.13
   1,6-di-O-phosphonato-beta-D-fructofuranose <-> Glycerone-phosphate + Glyceraldehyde3-phosphate  (cytosol)
   Genes: gvg:HMPREF0421_20056

17. Triosephosphate Isomerase (rxn33035_c), EC 5.3.1.1
   Glyceraldehyde3-phosphate <-> Glycerone-phosphate  (cytosol)
   Genes: gvg:HMPREF0421_20768 or tgy:X802_05030

18. Aldose 1-epimerase (rxn34185_c), EC 5.1.3.3
   D-Glucose <-> beta-D-Glucose  (cytosol)
   Genes: gvg:HMPREF0421_21170